One subsystem of AGORA 1.03 Listeria monocytogenes 4b F2365, a genome-scale metabolic model of Listeria monocytogenes 4b F2365: 3 reactions and 3 genes.

1. prephenate dehydrogenase, EC 1.3.1.12
   Nicotinamide adenine dinucleotide + Prephenate → 3-(4-hydroxyphenyl)pyruvate + carbon dioxide + Nicotinamide adenine dinucleotide - reduced  (cytosol)
   Genes: 265669.14.peg.1938

2. Tyrosine Transaminase, EC 2.6.1.1, 2.6.1.5, 2.6.1.57
   2-Oxoglutarate + L-tyrosine ⇌ 3-(4-hydroxyphenyl)pyruvate + L-glutamate(1-)  (cytosol)
   Genes: 265669.9.peg.1960 or 265669.9.peg.2357

3. PrephenateNADP+ oxidoreductase(decarboxylating), EC 1.3.1.13
   Nicotinamide adenine dinucleotide phosphate + Prephenate → 3-(4-hydroxyphenyl)pyruvate + carbon dioxide + Nicotinamide adenine dinucleotide phosphate - reduced  (cytosol)
   Genes: 265669.14.peg.1938

Genes: 265669.14.peg.1938, 265669.9.peg.1960, 265669.9.peg.2357

Subsystem: Tyrosine metabolism